Organism: Escherichia coli K-12
Category: Metabolite Pathway / Metabolic

## Description
Phospholipids are membrane components in E. coli. The major phospholipids of E. coli are phosphatidylethanolamine, phosphatidylglycerol, and cardiolipin. All phospholipids contain sn-glycerol-3-phosphate esterified with fatty acids at the sn-1 and sn-2 positions. The reaction starts from a glycerone phosphate (dihydroxyacetone phosphate) produced in glycolysis. The glycerone phosphate is transformed into an sn-glycerol 3-phosphate (glycerol 3 phosphate) by NADPH-driven glycerol-3-phosphate dehydrogenase. sn-Glycerol 3-phosphate is transformed to a 1-acyl-sn-glycerol 3-phosphate (lysophosphatidic acid). This can be achieved by an sn-glycerol-3-phosphate acyltransferase that interacts either with a long-chain acyl-CoA or with an acyl-[acp]. The 1-acyl-sn-glycerol 3-phosphate is transformed into a 1,2-diacyl-sn-glycerol 3-phosphate (phosphatidic acid) through a 1-acylglycerol-3-phosphate O-acyltransferase. This compound is then converted into a CPD-diacylglycerol through a CTP phosphatidate cytididyltransferase. CPD-diacylglycerol can be transformed either into an L-1-phosphatidylserine or an L-1-phosphatidylglycerol-phosphate through a phosphatidylserine synthase or a phosphatidylglycerophosphate synthase, respectively. The L-1-phosphatidylserine transforms into L-1-phosphatidylethanolamine through a phosphatidylserine decarboxylase. On the other hand, L-1-phosphatidylglycerol-phosphate gets transformed into an L-1-phosphatidyl-glycerol through a phosphatidylglycerophosphatase. These 2 products combine to produce a cardiolipin and an ethanolamine. The L-1 phosphatidyl-glycerol can also interact with cardiolipin synthase resulting in a glycerol and a cardiolipin.

## References
PMID 8041620, PMID 9278503, PMID 16738553, PMID 10074094, PMID 6251087, PMID 6997313, PMID 1557036, PMID 2995358, PMID 2002065, PMID 9205837, PMID 3042771, PMID 7610040, PMID 3003065, PMID 8195097, PMID 9097040, PMID 2846511, PMID 8940025

Pathway: Cardiolipin Biosynthesis CL(18:1(9Z)/10:0/18:1(9Z)/10:0) (SMP0672584)